GCF_900116735.1 (pascalaldo/bigg_models_data): Nucleotides
Organism: an organism or community that the file does not name
3 reactions and 2 genes.
The model file names no subsystems; reactions are grouped by the subsystem or pathway that their identifiers have in BiGG, VMH, KEGG or MetaCyc, so a group may be only a fragment of its pathway.

reaction | equation | compartment | EC | gene rule | PMID
ADKd: Adenylate kinase (d form) | DAMP + DATP <=> 2 DADP | cytosol | - | CLOINNGCF_900116735_18630 | -
ADPGLC: ADPglucose diphosphatase | ADPglucose + H2O => AMP + D-Glucose 1-phosphate + 2 H+ | cytosol | 3.6.1.13, 3.6.1.21, 3.6.1.9 | - | -
NDPK10: Nucleoside-diphosphate kinase (ATP dIDP) | ATP + DIDP; 2'-deoxyinosine-5'-diphosphate(3-) <=> ADP + DITP(4-) | cytosol | 2.7.4.6 | CLOINNGCF_900116735_04270 | -

Genes: CLOINNGCF_900116735_18630, CLOINNGCF_900116735_04270